2702.422 (emmamglass/bacterialvaginosis_interactions): Purine metabolism
Organism: Gardnerella vaginalis
60 reactions and 52 genes.
The model file names no subsystems; reactions are grouped by the subsystem or pathway that their identifiers have in BiGG, VMH, KEGG or MetaCyc, so a group may be only a fragment of its pathway.
The model names genes by KEGG entries, such as arp:NIES39_A07050. These are probably homologs, not this organism's own genes.

1. Adenylate Cyclase, Nucleus (rxn35429_c), EC 4.6.1.1
   ATP => cAMP + PPi + H+  (cytosol)
   Genes: arp:NIES39_A07050 or teh:GKE56_07695 or aba:Acid345_2395 or ter:Tery_3412

2. Guanylate Cyclase, Nucleus (rxn35443_c), EC 4.6.1.1, 4.6.1.2
   GTP => cGMP + PPi + H+  (cytosol)
   Genes: arp:NIES39_A07050 or teh:GKE56_07695 or aba:Acid345_2395 or ter:Tery_3412

3. 3.6.4.9-RXN (rxn38233_c), EC 3.6.1.15, 3.6.1.3, 3.6.1.5
   H2O + ATP => ADP + Phosphate + H+  (cytosol)
   Genes: cki:Calkr_2296 or cmq:B840_02390 or cben:EG339_12470

4. Glutamine Ribosylpyrophosphate 5-Phosphate Amidotransferase (rxn28100_c), EC 2.4.2.14
   H2O + L-Glutamine + PRPP => 5-Phosphoribosylamine + PPi + L-Glutamate + H+  (cytosol)
   Genes: gvg:HMPREF0421_20875

5. Phosphoribosylglycinamide Synthetase (rxn27916_c), EC 6.3.4.13
   Glycine + ATP + 5-Phosphoribosylamine => ADP + Phosphate + H+ + GAR  (cytosol)
   Genes: gvg:HMPREF0421_20877

6. Phosphoribosylglycinamide Formyltransferase (rxn32750_c), EC 2.1.2.2
   10-Formyltetrahydrofolate + GAR <=> H+ + Tetrahydrofolate + N-Formyl-GAR  (cytosol)
   Genes: gvg:HMPREF0421_20872

7. 10-Formyltetrahydrofolate:5'-phosphoribosyl-5-amino-4- (rxn27692_c), EC 2.1.2.3
   10-Formyltetrahydrofolate + AICAR <=> FAICAR + Tetrahydrofolate  (cytosol)
   Genes: gvh:HMPREF9231_0718

8. IMP 1,2-hydrolase (decyclizing) (rxn30710_c), EC 2.1.2.3, 3.5.4.10
   FAICAR => H2O + IMP  (cytosol)
   Genes: gvh:HMPREF9231_0718

9. IMP dehydrogenase (rxn27944_c), EC 1.1.1.205
   H2O + NAD + IMP <=> NADH + H+ + XMP  (cytosol)
   Genes: gvg:HMPREF0421_20803 or gvg:HMPREF0421_20943

10. Gmp Synthetase (rxn27919_c), EC 6.3.4.1, 6.3.5.2
   ATP + NH3 + XMP => PPi + AMP + 3 H+ + GMP  (cytosol)
   Genes: gvh:HMPREF9231_0973

11. Guanylate Kinase (rxn32176_c), EC 2.7.4.8
   ATP + H+ + GMP <=> GDP + ADP  (cytosol)
   Genes: gvg:HMPREF0421_20760

12. 5'-AMP nucleotidase (rxn30908_c), EC 3.1.3.5
   H2O + GMP <=> Phosphate + Guanosine  (cytosol)
   Genes: bih:BIP78_1623

13. Guanosine ribohydrolase (rxn15229_c), EC 3.2.2.1
   Guanosine + H2O <=> Guanine + beta-D-Ribofuranose  (cytosol)
   Genes: gvh:HMPREF9231_1032 or gvg:HMPREF0421_21146 or tta:Theth_1215

14. Diphosphate 5-Phospho-Alpha-D-Ribosyltransferase (rxn32386_c), EC 2.4.2.22, 2.4.2.7, 2.4.2.8
   Guanine + PRPP => GMP + PPi + H+  (cytosol)
   Genes: gvg:HMPREF0421_20441 or gvh:HMPREF9231_0433 or gvg:HMPREF0421_20854 or syf:Synpcc7942_2454

15. Inosinase (rxn37600_c), EC 3.2.2.1, 3.2.2.2
   Inosine + H2O <=> HYXN + beta-D-Ribofuranose  (cytosol)
   Genes: gvh:HMPREF9231_1032 or gvg:HMPREF0421_21146 or tta:Theth_1215

16. Hypoxanthine Phosphoribosyltransferase (rxn32969_c), EC 2.4.2.8
   HYXN + PRPP => IMP + PPi + H+  (cytosol)
   Genes: gvg:HMPREF0421_20441

17. ADENYLOSUCCINATE-SYNTHASE-RXN (rxn27686_c), EC 6.3.4.4
   GTP + L-Aspartate + IMP => Adenylosuccinate + Phosphate + GDP + 2 H+  (cytosol)
   Genes: gvg:HMPREF0421_20055

18. 6-N-(1,2-dicarboxyethyl)AMP AMP-lyase (rxn27708_c), EC 4.3.2.2
   Adenylosuccinate <=> AMP + Fumarate  (cytosol)
   Genes: gvg:HMPREF0421_20644

19. 6-N-(1,2-Dicarboxyethyl)Amp Amp-Lyase (rxn35698_c), EC 4.3.2.2
   SAICAR <=> AICAR + Fumarate  (cytosol)
   Genes: gvg:HMPREF0421_20644

20. 5'-AMP nucleotidase (rxn30907_c), EC 3.1.3.5, 3.1.3.99
   H2O + IMP <=> Phosphate + Inosine  (cytosol)
   Genes: bih:BIP78_1623

21. N-Ribosyladenine Ribohydrolase (rxn37586_c), EC 3.2.2.1, 3.2.2.7
   Adenosine + H2O <=> Adenine + beta-D-Ribofuranose  (cytosol)
   Genes: gvh:HMPREF9231_1032 or gvg:HMPREF0421_21146 or tta:Theth_1215

22. ADENPRIBOSYLTRAN-RXN (rxn38024_c), EC 2.4.2.7, 2.4.2.8
   Adenine + PRPP => AMP + PPi + H+  (cytosol)
   Genes: gvg:HMPREF0421_20441 or gvg:HMPREF0421_20854 or syf:Synpcc7942_2454

23. Amp Phosphoribohydrolase (rxn15018_c), EC 3.2.2.4
   H2O + AMP <=> alpha-D-Ribose 5-phosphate + Adenine  (cytosol)
   Genes: prag:EKN56_03970

24. GMP synthase (rxn38134_c), EC 6.3.5.2
   H2O + ATP + L-Glutamine + XMP => PPi + AMP + L-Glutamate + 3 H+ + GMP  (cytosol)
   Genes: gvh:HMPREF9231_0973

25. Xanthosine 5'-Phosphate Phosphohydrolase (rxn33762_c), EC 3.1.3.5
   H2O + XMP => Phosphate + Xanthosine  (cytosol)
   Genes: bih:BIP78_1623

26. RXN0-363 (rxn32246_c), EC 3.2.2.1, 3.2.2.8
   Xanthosine + H2O <=> D-Ribose + XAN  (cytosol)
   Genes: gvh:HMPREF9231_1032 or gvg:HMPREF0421_21146 or tta:Theth_1215

27. Xmp:Pyrophosphate Phosphoribosyltransferase (rxn33365_c), EC 2.4.2.22, 2.4.2.8
   XAN + PRPP => XMP + PPi + H+  (cytosol)
   Genes: gvg:HMPREF0421_20441 or gvh:HMPREF9231_0433

28. Phosphoribosylformylglycinamidine Synthase (rxn32174_c), EC 6.3.5.3
   H2O + ATP + L-Glutamine + N-Formyl-GAR => ADP + Phosphate + L-Glutamate + H+ + 5'-Phosphoribosylformylglycinamidine  (cytosol)
   Genes: gvh:HMPREF9231_0694

29. Phosphoribosylformylglycinamidine Cyclo-Ligase (rxn32851_c), EC 6.3.3.1
   5'-Phosphoribosylformylglycinamidine + ATP <=> AIR + ADP + Phosphate + H+  (cytosol)
   Genes: gvh:HMPREF9231_0692 or erm:EYR00_11420 or clt:CM240_2724 or ruk:A4V00_16220

30. 5-Amino-1-(5-Phospho-D-Ribosyl)Imidazole:Carbon-Dioxide Ligase (Adp-Forming) (rxn05114_c), EC 6.3.4.18
   ATP + H2CO3 + AIR => 5-phosphoribosyl-5-carboxyaminoimidazole + ADP + Phosphate + 2 H+  (cytosol)
   Genes: gvg:HMPREF0421_20882

31. 2'-Deoxyguanosine 5'-diphosphate:oxidized-thioredoxin (rxn30429_c), EC 1.17.4.1
   GDP + trdrd <=> H2O + dGDP + trdox  (cytosol)
   Genes: mev:Metev_0772 or gvh:HMPREF9231_0189 or gvg:HMPREF0421_21333

32. Dgmp Phosphotransferase (rxn32939_c), EC 2.7.4.12, 2.7.4.8
   dGMP + ATP + H+ <=> dGDP + ADP  (cytosol)
   Genes: gvg:HMPREF0421_20760

33. dATP:pyruvate O2-phosphotransferase (rxn35430_c), EC 2.7.1.40
   Phosphoenolpyruvate + H+ + dGDP <=> Pyruvate + dGTP  (cytosol)
   Genes: gvg:HMPREF0421_20976

34. GTP:pyruvate 2-O-phosphotransferase (rxn35442_c), EC 2.7.1.40
   GDP + Phosphoenolpyruvate + H+ <=> Pyruvate + GTP  (cytosol)
   Genes: gvg:HMPREF0421_20976

35. dATP:pyruvate 2-O-phosphotransferase (rxn35439_c), EC 2.7.1.40
   Phosphoenolpyruvate + H+ + dADP <=> dATP + Pyruvate  (cytosol)
   Genes: gvg:HMPREF0421_20976

36. 2'-Deoxyguanosine 5'-triphosphate diphosphohydrolase (rxn32974_c), EC 3.6.1.-, 3.6.1.19
   dGTP + H2O => PPi + 2 H+ + dGMP  (cytosol)
   Genes: gvh:HMPREF9231_1158 or cst:CLOST_0588

37. 2'-Deoxyguanosine 5'-monophosphate phosphohydrolase (rxn32378_c), EC 3.1.3.5
   H2O + dGMP => Deoxyguanosine + Phosphate  (cytosol)
   Genes: bih:BIP78_1623

38. dGTP triphosphohydrolase (rxn01352_c), EC 3.1.5.1
   H2O + dGTP <=> Triphosphate + Deoxyguanosine + H+  (cytosol)
   Genes: gvg:HMPREF0421_20910

39. 2'-Deoxyadenosine 5'-diphosphate:oxidized-thioredoxin (rxn30428_c), EC 1.17.4.1
   ADP + trdrd <=> dADP + H2O + trdox  (cytosol)
   Genes: mev:Metev_0772 or gvh:HMPREF9231_0189 or gvg:HMPREF0421_21333

40. Atp:Damp Phosphotransferase (rxn32473_c), EC 2.7.4.11, 2.7.4.3
   ATP + H+ + dAMP <=> ADP + dADP  (cytosol)
   Genes: gvg:HMPREF0421_21262

41. 2'-Deoxyinosine-5'-triphosphate pyrophosphohydrolase (rxn02518_c), EC 3.6.1.-, 3.6.1.19
   dITP + H2O => dIMP + PPi + 2 H+  (cytosol)
   Genes: gvh:HMPREF9231_1158 or cst:CLOST_0588

42. GTP diphosphohydrolase (diphosphate-forming) (rxn33568_c), EC 3.6.1.19, 3.6.1.8
   H2O + GTP => PPi + 2 H+ + GMP  (cytosol)
   Genes: gvh:HMPREF9231_1158 or cst:CLOST_0588

43. Inosine 5'-triphosphate pyrophosphohydrolase (rxn32148_c), EC 3.6.1.-, 3.6.1.19, 3.6.1.8
   ITP + H2O => PPi + 2 H+ + IMP  (cytosol)
   Genes: gvh:HMPREF9231_1158 or cst:CLOST_0588

44. APS:ATP adenylyltransferase (rxn35431_c), EC 2.7.7.53
   APS + ATP => AppppA + Sulfate + H+  (cytosol)
   Genes: cef:CE0265

45. P1,P4-Bis(5'-Adenosyl)-Tetraphosphate Adenylohydrolase (rxn00133_c), EC 3.6.1.17, 3.6.1.61
   H2O + AppppA <=> ATP + AMP + H+  (cytosol)
   Genes: pas:Pars_2202

46. ADP:ATP adenylyltransferase (rxn35428_c), EC 2.7.7.53
   ATP + ADP => Phosphate + H+ + AppppA  (cytosol)
   Genes: cef:CE0265

47. Sulfate Adenylyltransferase (rxn33490_c), EC 2.7.7.4
   PPi + APS => ATP + Sulfate  (cytosol)
   Genes: pmob:HG718_01310 or rpe:RPE_1761 or azt:TSH58p_03810 or abq:ABAZ39_06030 or gak:X907_0578

48. Adenylylsulfate Kinase (rxn27688_c), EC 2.7.1.25
   ATP + APS <=> 3-phosphoadenylylsulfate + ADP + H+  (cytosol)
   Genes: pmob:HG718_01310 or rpe:RPE_1761 or azt:TSH58p_03810 or abq:ABAZ39_06030 or gak:X907_0578

49. Gtp Diphosphokinase (rxn33193_c), EC 2.7.6.5
   ATP + GTP <=> AMP + 2 H+ + Guanosine 5'-triphosphate,3'-diphosphate  (cytosol)
   Genes: gvg:HMPREF0421_21112 or gvh:HMPREF9231_0928

50. Guanosine-5'-Triphosphate,3'-Diphosphate Pyrophosphatase (rxn33412_c), EC 3.6.1.11, 3.6.1.40
   Guanosine 5'-triphosphate,3'-diphosphate + H2O => Guanosine 3',5'-bis(diphosphate) + Phosphate + H+  (cytosol)
   Genes: gvg:HMPREF0421_20721

51. Guanosine-3',5'-bis(diphosphate) 3'-pyrophosphohydrolase (rxn33062_c), EC 3.1.7.2
   H2O + Guanosine 3',5'-bis(diphosphate) => PPi + GDP  (cytosol)
   Genes: gvh:HMPREF9231_0928

52. 5'-Nucleotidase (rxn31973_c), EC 3.1.3.5
   H2O + AMP => Phosphate + Adenosine  (cytosol)
   Genes: bih:BIP78_1623

53. 2'-Deoxyadenosine 5'-monophosphate phosphohydrolase (rxn33474_c), EC 3.1.3.5
   dAMP + H2O => Deoxyadenosine + Phosphate  (cytosol)
   Genes: bih:BIP78_1623

54. Phosphoribosylaminoimidazole-Succinocarboxamide Synthetase (rxn37546_c), EC 6.3.2.6
   5'-Phosphoribosyl-4-carboxy-5-aminoimidazole + ATP + L-Aspartate => ADP + Phosphate + 2 H+ + SAICAR  (cytosol)
   Genes: gvh:HMPREF9231_0695

55. P1,P4-Bis(5'-nucleosyl)-tetraphosphate nucleotidohydrolase (rxn02020_c), EC 3.6.1.17
   XppppX + H2O => H+ + XMP + XTP  (cytosol)
   Genes: pas:Pars_2202

56. XTP pyrophosphohydrolase (rxn01962_c), EC 3.6.1.-, 3.6.1.19, 3.6.1.66
   XTP + H2O => PPi + 2 H+ + XMP  (cytosol)
   Genes: gvh:HMPREF9231_1158 or cst:CLOST_0588

57. Bis(5'-Nucleosyl)-Tetraphosphatase (Asymmetrical) (rxn32324_c), EC 3.6.1.17
   GppppG + H2O => GTP + H+ + GMP  (cytosol)
   Genes: pas:Pars_2202

58. 1-(5'-Phosphoribosyl)-5-Amino-4-Imidazolecarboxamide:Pyrophosphate Phosphoribosyltransferase (rxn03039_c), EC 2.4.2.7
   5-Amino-4-imidazolecarboxyamide + PRPP => AICAR + PPi + H+  (cytosol)
   Genes: gvg:HMPREF0421_20854 or syf:Synpcc7942_2454

59. 5-carboxyamino-1-(5-phospho-D-ribosyl)imidazole carboxymutase (rxn05115_c), EC 5.4.99.18
   5'-Phosphoribosyl-4-carboxy-5-aminoimidazole => H+ + 5-phosphoribosyl-5-carboxyaminoimidazole  (cytosol)
   Genes: gvg:HMPREF0421_20883

60. Adenylokinase (rxn27685_c), EC 2.7.4.3
   ATP + AMP + H+ <=> 2 ADP  (cytosol)
   Genes: gvg:HMPREF0421_21262

Genes: gvg:HMPREF0421_20441, gvg:HMPREF0421_20854, syf:Synpcc7942_2454, gvh:HMPREF9231_0433, gvg:HMPREF0421_20803, gvg:HMPREF0421_20943, arp:NIES39_A07050, teh:GKE56_07695, aba:Acid345_2395, ter:Tery_3412, gvh:HMPREF9231_1032, gvg:HMPREF0421_21146, tta:Theth_1215, cki:Calkr_2296, cmq:B840_02390, cben:EG339_12470, gvg:HMPREF0421_20875, gvg:HMPREF0421_20721, gvg:HMPREF0421_20760, mev:Metev_0772, gvh:HMPREF9231_0189, gvg:HMPREF0421_21333, gvh:HMPREF9231_1158, cst:CLOST_0588, gvg:HMPREF0421_20872, cef:CE0265, pmob:HG718_01310, rpe:RPE_1761, azt:TSH58p_03810, abq:ABAZ39_06030, gak:X907_0578, gvg:HMPREF0421_20055, gvg:HMPREF0421_20976, gvh:HMPREF9231_0973, gvg:HMPREF0421_21112, gvh:HMPREF9231_0928, gvg:HMPREF0421_20877, bih:BIP78_1623, gvh:HMPREF9231_0692, erm:EYR00_11420, clt:CM240_2724, ruk:A4V00_16220, gvg:HMPREF0421_20644, gvh:HMPREF9231_0695, gvg:HMPREF0421_20882, pas:Pars_2202, gvg:HMPREF0421_20910, gvh:HMPREF9231_0718, gvh:HMPREF9231_0694, gvg:HMPREF0421_20883, prag:EKN56_03970, gvg:HMPREF0421_21262